One subsystem of MGYG000317366.gff (ParkinsonLab/ChickenGIT_modeling), a genome-scale metabolic model of an organism or community that the file does not name: 84 reactions and 6 genes.

reaction | equation | compartment | EC | gene rule | PMID
Butanoate:CoA ligase (AMP-forming) | ATP + CoA + Butyrate → PPi + H+ + AMP + Butyryl-CoA | cytosol | 6.2.1.3 | - | -
Palmitate:CoA ligase (AMP-forming) | ATP + CoA + Palmitate → PPi + H+ + AMP + Palmitoyl-CoA | cytosol | 6.2.1.3 | - | -
FACOAL140(ISO) | ATP + CoA + fa1 → PPi + AMP + fa1coa | cytosol | 6.2.1.3 | - | -
FACOAL150(anteiso) | ATP + CoA + fa4 → PPi + AMP + fa4coa | cytosol | 6.2.1.3 | - | -
FACOAL150(ISO) | ATP + CoA + fa3 → PPi + AMP + fa3coa | cytosol | 6.2.1.3 | - | -
FACOAL160(ISO) | ATP + CoA + fa6 → PPi + AMP + fa6coa | cytosol | 6.2.1.3 | - | -
FACOAL170(anteiso) | ATP + CoA + fa12 → PPi + AMP + fa12coa | cytosol | 6.2.1.3 | - | -
FACOAL170(ISO) | ATP + CoA + fa11 → PPi + AMP + fa11coa | cytosol | 6.2.1.3 | - | -
Dodecanoyl-[acyl-carrier protein]:malonyl-CoA C-acyltransferase(decarboxylating, oxoacyl- and enoyl-reducing) | H+ + NADH + (2E)-Dodecenoyl-[acp] → NAD + Dodecanoyl-ACP | cytosol | 2.3.1.85, 2.3.1.86 | MGYG000317366_28_10583_11518 or MGYG000317366_28_11744_12394 or MGYG000317366_28_18469_19221 | -
dodecanoyl-[acyl-carrier-protein]:malonyl-[acyl-carrier-protein] C-acyltransferase (decarboxylating) | H+ + Dodecanoyl-ACP + Malonyl-acyl-carrierprotein- → CO2 + 3-oxotetradecanoyl-acp + ACP | cytosol | 2.3.1.179, 2.3.1.41 | MGYG000317366_28_10583_11518 or MGYG000317366_28_11744_12394 or MGYG000317366_28_12685_13908 or MGYG000317366_28_9512_10429 | -
Dodecanoyl-[acyl-carrier-protein] hydrolase | H2O + Dodecanoyl-ACP → H+ + ACP + ddca | cytosol | 3.1.2.21 | MGYG000317366_7_43191_45407 | -
acyl-coenzyme A ligase | ATP + CoA + ddca → PPi + H+ + AMP + Lauroyl-CoA | cytosol | 6.2.1.3 | - | -
(3R)-3-Hydroxybutanoyl-[acyl-carrier-protein] hydro-lyase | (R)-3-Hydroxybutanoyl-[acyl-carrier protein] → H2O + But-2-enoyl-[acyl-carrier protein] | cytosol | 4.2.1.59, 4.2.1.58, 4.2.1.60, 4.2.1.61 | - | -
Butyryl-[acyl-carrier protein]:malonyl-CoA C-acyltransferase(decarboxylating, oxoacyl- and enoyl-reducing) | H+ + NADH + But-2-enoyl-[acyl-carrier protein] → NAD + Butyryl-ACP | cytosol | 2.3.1.85, 2.3.1.86 | MGYG000317366_28_10583_11518 or MGYG000317366_28_11744_12394 or MGYG000317366_28_18469_19221 | -
butyryl-[acyl-carrier protein]:malonyl-[acyl-carrier-protein] C-acyltransferase (decarboxylating) | H+ + Butyryl-ACP + Malonyl-acyl-carrierprotein- → CO2 + 3-Oxohexanoyl-[acp] + ACP | cytosol | 2.3.1.179, 2.3.1.41 | MGYG000317366_28_10583_11518 or MGYG000317366_28_11744_12394 or MGYG000317366_28_12685_13908 or MGYG000317366_28_9512_10429 | -
3-hydroxyacyl-[acyl-carrier-protein] dehydratase (n-C4:0) | (R)-3-Hydroxyacyl-[acyl-carrier protein] ⇌ H2O + But-2-enoyl-[acyl-carrier protein] | cytosol | 4.2.1.59, 4.2.1.58, 4.2.1.60, 4.2.1.61 | - | -
(3R)-3-Hydroxybutanoyl-[acyl-carrier-protein] hydro-lyase | D-3-Hydroxyhexanoyl-[acp] ⇌ H2O + (2E)-Hexenoyl-[acp] | cytosol | 2.3.1.85, 2.3.1.86 | MGYG000317366_28_10583_11518 or MGYG000317366_28_11744_12394 | -
Hexanoyl-[acyl-carrier protein]:malonyl-CoA C-acyltransferase(decarboxylating, oxoacyl- and enoyl-reducing) | H+ + NADH + (2E)-Hexenoyl-[acp] → NAD + Hexanoyl-ACP | cytosol | 2.3.1.85, 2.3.1.86 | MGYG000317366_28_10583_11518 or MGYG000317366_28_11744_12394 or MGYG000317366_28_18469_19221 | -
hexanoyl-[acyl-carrier protein]:malonyl-[acyl-carrier-protein] C-acyltransferase (decarboxylating) | H+ + Hexanoyl-ACP + Malonyl-acyl-carrierprotein- → CO2 + 3-oxooctanoyl-acp + ACP | cytosol | 2.3.1.179, 2.3.1.41 | MGYG000317366_28_10583_11518 or MGYG000317366_28_11744_12394 or MGYG000317366_28_12685_13908 or MGYG000317366_28_9512_10429 | -
(3R)-3-Hydroxypalmitoyl-[acyl-carrier-protein] hydro-lyase | R-3-hydroxypalmitoyl-acyl-carrierprotein- ⇌ H2O + (2E)-Hexadecenoyl-[acp] | cytosol | 2.3.1.85, 2.3.1.86 | MGYG000317366_28_10583_11518 or MGYG000317366_28_11744_12394 | -
Hexadecanoyl-[acyl-carrier protein]:malonyl-CoA C-acyltransferase(decarboxylating, oxoacyl- and enoyl-reducing) | H+ + NADH + (2E)-Hexadecenoyl-[acp] → NAD + hexadecanoyl-acp | cytosol | 2.3.1.85, 2.3.1.86 | MGYG000317366_28_10583_11518 or MGYG000317366_28_11744_12394 or MGYG000317366_28_18469_19221 | -
trans hexadecenoyl-[acp] reductase | H+ + NADH + (2E)-Hexadecenoyl-[acp] → NAD + Palmitoyl-ACP | cytosol | 1.3.1.9 | MGYG000317366_28_18469_19221 | -
3-oxoacyl-[acyl-carrier-protein] synthase (n-C18:0) | H+ + Malonyl-acyl-carrierprotein- + Palmitoyl-ACP → CO2 + ACP + 3-Oxooctadecanoyl-[acyl-carrier protein] | cytosol | 2.3.1.179, 2.3.1.41 | MGYG000317366_28_12685_13908 | -
(3R)-3-Hydroxybutanoyl-[acyl-carrier-protein] hydro-lyase | (R)-3-Hydroxydecanoyl-[acyl-carrier protein] ⇌ H2O + (2E)-Decenoyl-[acp] | cytosol | 2.3.1.85, 2.3.1.86 | MGYG000317366_28_10583_11518 or MGYG000317366_28_11744_12394 | -
Decanoyl-[acyl-carrier protein]:malonyl-CoA C-acyltransferase(decarboxylating, oxoacyl- and enoyl-reducing) | H+ + NADH + (2E)-Decenoyl-[acp] → NAD + Decanoyl-ACP | cytosol | 2.3.1.85, 2.3.1.86 | MGYG000317366_28_10583_11518 or MGYG000317366_28_11744_12394 or MGYG000317366_28_18469_19221 | -
Decanoyl-[acyl-carrier protein]:malonyl-[acyl-carrier-protein] C-acyltransferase (decarboxylating) | H+ + Decanoyl-ACP + Malonyl-acyl-carrierprotein- → CO2 + 3-oxododecanoyl-acp + ACP | cytosol | 2.3.1.179, 2.3.1.41 | MGYG000317366_28_10583_11518 or MGYG000317366_28_11744_12394 or MGYG000317366_28_12685_13908 or MGYG000317366_28_9512_10429 | -
fatty-acyl-ACP hydrolase | H2O + Decanoyl-ACP → H+ + ACP + Decanoate | cytosol | 3.1.2.14 | - | -
fatty-acid--CoA ligase (decanoate), peroxisomal | ATP + CoA + Decanoate → PPi + H+ + AMP + Decanoyl-CoA | cytosol | 6.2.1.3 | - | -
(3R)-3-Hydroxybutanoyl-[acyl-carrier-protein] hydro-lyase | (R)-3-Hydroxyoctanoyl-[acyl-carrier protein] → H2O + (2E)-Octenoyl-[acp] | cytosol | 2.3.1.85, 2.3.1.86 | MGYG000317366_28_10583_11518 or MGYG000317366_28_11744_12394 | -
Octanoyl-[acyl-carrier protein]:malonyl-CoA C-acyltransferase(decarboxylating, oxoacyl- and enoyl-reducing) | H+ + NADH + (2E)-Octenoyl-[acp] → NAD + Octanoyl-ACP | cytosol | 2.3.1.85, 2.3.1.86 | MGYG000317366_28_10583_11518 or MGYG000317366_28_11744_12394 or MGYG000317366_28_18469_19221 | -
Octanoyl-[acyl-carrier protein]:malonyl-[acyl-carrier-protein] C-acyltransferase (decarboxylating) | H+ + Octanoyl-ACP + Malonyl-acyl-carrierprotein- → CO2 + 3-oxodecanoyl-acp + ACP | cytosol | 2.3.1.179, 2.3.1.41 | MGYG000317366_28_10583_11518 or MGYG000317366_28_11744_12394 or MGYG000317366_28_12685_13908 or MGYG000317366_28_9512_10429 | -
fatty-acyl-ACP hydrolase | H2O + Octanoyl-ACP → H+ + ACP + octanoate | cytosol | 3.1.2.14 | - | -
octanoyl-CoA ligase | ATP + CoA + octanoate → PPi + H+ + AMP + Octanoyl-CoA | cytosol | 6.2.1.3 | - | -
(3R)-3-Hydroxypalmitoyl-[acyl-carrier-protein] hydro-lyase | HMA ⇌ H2O + (2E)-Tetradecenoyl-[acp] | cytosol | 2.3.1.85, 2.3.1.86 | MGYG000317366_28_10583_11518 or MGYG000317366_28_11744_12394 | -
Tetradecanoyl-[acyl-carrier protein]:malonyl-CoA C-acyltransferase(decarboxylating, oxoacyl- and enoyl-reducing) | H+ + NADH + (2E)-Tetradecenoyl-[acp] → NAD + Myristoyl-ACP | cytosol | 2.3.1.85, 2.3.1.86 | MGYG000317366_28_10583_11518 or MGYG000317366_28_11744_12394 or MGYG000317366_28_18469_19221 | -
Tetradecanoyl-[acyl-carrier protein]:malonyl-[acyl-carrier-protein] C-acyltransferase (decarboxylating) | H+ + Myristoyl-ACP + Malonyl-acyl-carrierprotein- → CO2 + 3-oxohexadecanoyl-acp + ACP | cytosol | 2.3.1.179, 2.3.1.41 | MGYG000317366_28_10583_11518 or MGYG000317366_28_11744_12394 or MGYG000317366_28_12685_13908 or MGYG000317366_28_9512_10429 | -
fatty-acyl-ACP hydrolase | H2O + Myristoyl-ACP → H+ + ACP + Myristic acid | cytosol | 3.1.2.14 | - | -
acyl-coenzyme A ligase | ATP + CoA + Myristic acid → PPi + H+ + AMP + Myristoyl-CoA | cytosol | 6.2.1.3 | - | -
acyl-[acyl-carrier-protein]:NAD+ oxidoreductase | H+ + NADH + trans-2,3-Dehydroacyl-[acyl-carrier protein] → NAD + Acyl-[acyl-carrier protein] | cytosol | 1.3.1.9 | MGYG000317366_28_18469_19221 | -
(3R)-3-Hydroxypalmitoyl-[acyl-carrier protein] hydro-lyase | R-3-hydroxypalmitoyl-acyl-carrierprotein- ⇌ H2O + 2-Hexadecenoyl-[acyl-carrier protein] | cytosol | 4.2.1.59, 4.2.1.58, 4.2.1.60, 4.2.1.61 | - | -
rxn07579 | H+ + NADH + (2E)-Octadecenoyl-[acp] → NAD + Stearoyl-[acyl-carrier protein] | cytosol | 1.3.1.9 | MGYG000317366_28_18469_19221 | -
RXN-9548 | H2O + Stearoyl-[acyl-carrier protein] → H+ + ACP + ocdca | cytosol | 3.1.2.14 | - | -
acyl-coenzyme A ligase | ATP + CoA + ocdca → PPi + H+ + AMP + strcoa | cytosol | 6.2.1.3 | - | -
3-hydroxyacyl-[acyl-carrier-protein] dehydratase (n-C12:1) | (R)-3-hydroxy-cis-dodec-5-enoyl-[acyl-carrier protein] → H2O + trans-3-cis-5-dodecenoyl-[acyl-carrier protein] | cytosol | 4.2.1.59, 4.2.1.58, 4.2.1.60, 4.2.1.61 | - | -
enoyl-[acyl-carrier-protein] reductase (NADH) (n-C12:1) | H+ + NADH + trans-3-cis-5-dodecenoyl-[acyl-carrier protein] ⇌ NAD + cis-dodec-5-enoyl-[acyl-carrier protein] | cytosol | 1.3.1.9 | MGYG000317366_28_18469_19221 | -
3-oxoacyl-[acyl-carrier-protein] synthase (n-C14:1) | H+ + Malonyl-acyl-carrierprotein- + cis-dodec-5-enoyl-[acyl-carrier protein] → CO2 + ACP + 3-oxo-cis-myristol-7-eoyl-[acyl-carrier protein] | cytosol | 2.3.1.179, 2.3.1.41 | MGYG000317366_28_12685_13908 | -
3-hydroxyacyl-[acyl-carrier-protein] dehydratase (n-C14:1) | (R)-3-hydroxy-cis-myristol-7-eoyl-[acyl-carrier protein] → H2O + trans-3-cis-7-myristoleoyl-[acyl-carrier protein] | cytosol | 4.2.1.59, 4.2.1.58, 4.2.1.60, 4.2.1.61 | - | -
enoyl-[acyl-carrier-protein] reductase (NADH) (n-C14:1) | H+ + NADH + trans-3-cis-7-myristoleoyl-[acyl-carrier protein] ⇌ NAD + Tetradecenoyl-ACP | cytosol | 1.3.1.9 | MGYG000317366_28_18469_19221 | -
3-oxoacyl-[acyl-carrier-protein] synthase (n-C16:1) | H+ + Malonyl-acyl-carrierprotein- + Tetradecenoyl-ACP → CO2 + ACP + 3-oxo-cis-palm-9-eoyl-[acyl-carrier protein] | cytosol | 2.3.1.179, 2.3.1.41 | MGYG000317366_28_12685_13908 | -
3-hydroxyacyl-[acyl-carrier-protein] dehydratase (n-C16:1) | (R)-3-hydroxy-cis-palm-9-eoyl-[acyl-carrier protein] → H2O + trans-3-cis-9-palmitoleoyl-[acyl-carrier protein] | cytosol | 4.2.1.59, 4.2.1.58, 4.2.1.60, 4.2.1.61 | - | -
enoyl-[acyl-carrier-protein] reductase (NADH) (n-C16:1) | H+ + NADH + trans-3-cis-9-palmitoleoyl-[acyl-carrier protein] ⇌ NAD + Hexadecenoyl-ACP | cytosol | 1.3.1.9 | MGYG000317366_28_18469_19221 | -
3-oxoacyl-[acyl-carrier-protein] synthase (n-C18:1) | H+ + Malonyl-acyl-carrierprotein- + Hexadecenoyl-ACP → CO2 + ACP + 3-oxo-cis-vacc-11-enoyl-[acyl-carrier protein] | cytosol | 2.3.1.179, 2.3.1.41 | MGYG000317366_28_12685_13908 | -
3-hydroxyacyl-[acyl-carrier-protein] dehydratase (n-C18:0) | R-3-Hydroxyoctadecanoyl-acyl-carrierprotein- → H2O + trans-octadec-2-enoyl-[acyl-carrier protein] | cytosol | 4.2.1.59, 4.2.1.58, 4.2.1.60, 4.2.1.61 | - | -
3-hydroxyacyl-[acyl-carrier-protein] dehydratase (n-C18:1) | (R)-3-hydroxy-cis-vacc-11-enoyl-[acyl-carrier protein] → H2O + trans-3-cis-11-vacceoyl-[acyl-carrier protein] | cytosol | 4.2.1.59, 4.2.1.58, 4.2.1.60, 4.2.1.61 | - | -
enoyl-[acyl-carrier-protein] reductase (NADH) (n-C18:1) | H+ + NADH + trans-3-cis-11-vacceoyl-[acyl-carrier protein] ⇌ NAD + Octadecenoyl-ACP | cytosol | 1.3.1.9 | MGYG000317366_28_18469_19221 | -
3-oxoacyl-[acyl-carrier-protein] synthase (n-C12:1) | H+ + Malonyl-acyl-carrierprotein- + cis-dec-3-enoyl-[acyl-carrier protein] → CO2 + ACP + 3-oxo-cis-dodec-5-enoyl-[acyl-carrier protein] | cytosol | 2.3.1.179, 2.3.1.41 | MGYG000317366_28_12685_13908 | -
fatty-acid-CoA ligase (decanoate transport via vectoral Co-A coupling) | ATP [cytosol] + CoA [cytosol] + H+ [extracellular space] + Decanoate [extracellular space] → PPi [cytosol] + 2 H+ [cytosol] + AMP [cytosol] + Decanoyl-CoA [cytosol] | several | 6.2.1.3 | - | -
fatty-acid-CoA ligase (dodecanoate transport via vectoral Co-A coupling) | ATP [cytosol] + CoA [cytosol] + H+ [extracellular space] + ddca [extracellular space] → PPi [cytosol] + 2 H+ [cytosol] + AMP [cytosol] + Lauroyl-CoA [cytosol] | several | 6.2.1.3 | - | -
fatty-acid-CoA ligase (tetradecanoate transport via vectoral Co-A coupling) | ATP [cytosol] + CoA [cytosol] + H+ [extracellular space] + Myristic acid [extracellular space] → PPi [cytosol] + 2 H+ [cytosol] + AMP [cytosol] + Myristoyl-CoA [cytosol] | several | 6.2.1.3 | - | -
fatty-acid-CoA ligase (tetradecenoate transport via vectoral Co-A coupling) | ATP [cytosol] + CoA [cytosol] + H+ [extracellular space] + tetradecenoate [extracellular space] → PPi [cytosol] + H+ [cytosol] + AMP [cytosol] + Tetradecenoyl-CoA [cytosol] | several | 6.2.1.3 | - | -
fatty-acid-CoA ligase (hexadecanoate transport via vectoral Co-A coupling) | ATP [cytosol] + CoA [cytosol] + H+ [extracellular space] + Palmitate [extracellular space] → PPi [cytosol] + 2 H+ [cytosol] + AMP [cytosol] + Palmitoyl-CoA [cytosol] | several | 6.2.1.3 | - | -
fatty-acid-CoA ligase (hexadecenoate transport via vectoral Co-A coupling) | ATP [cytosol] + CoA [cytosol] + H+ [extracellular space] + hexadecenoate [extracellular space] → PPi [cytosol] + H+ [cytosol] + AMP [cytosol] + Hexadecenoyl-CoA [cytosol] | several | 6.2.1.3 | - | -
fatty-acid-CoA ligase (octadecanoate transport via vectoral Co-A coupling) | ATP [cytosol] + CoA [cytosol] + H+ [extracellular space] + ocdca [extracellular space] → PPi [cytosol] + 2 H+ [cytosol] + AMP [cytosol] + strcoa [cytosol] | several | 6.2.1.3 | - | -
fatty-acid-CoA ligase (octadecenoate transport via vectoral Co-A coupling) | ATP [cytosol] + CoA [cytosol] + H+ [extracellular space] + octadecenoate [extracellular space] → PPi [cytosol] + H+ [cytosol] + AMP [cytosol] + Octadecenoyl-CoA [cytosol] | several | 6.2.1.3 | - | -
fatty-acid-CoA ligase (hexanoate transport via vectoral Co-A coupling) | ATP [cytosol] + CoA [cytosol] + H+ [extracellular space] + Hexanoate [extracellular space] → PPi [cytosol] + 2 H+ [cytosol] + AMP [cytosol] + Hexanoyl-CoA [cytosol] | several | 6.2.1.3 | - | -
fatty-acid-CoA ligase (octanoate transport via vectoral Co-A coupling) | ATP [cytosol] + CoA [cytosol] + H+ [extracellular space] + octanoate [extracellular space] → PPi [cytosol] + 2 H+ [cytosol] + AMP [cytosol] + Octanoyl-CoA [cytosol] | several | 6.2.1.3 | - | -
fatty-acid--CoA ligase (octadecynoate) | ATP + CoA + octadecynoate → PPi + AMP + Octadecynoyl-CoA | cytosol | 6.2.1.3 | - | -
fatty-acyl-ACP hydrolase | H2O + Octadecanoyl-ACP → H+ + ACP + ocdca | cytosol | 3.1.2.14 | - | -
fatty-acid--CoA ligase (Iso-C16:1) | ATP + CoA + Fatty acid (Iso-C16:1) ⇌ PPi + H+ + AMP + Iso-C16:1 CoA | cytosol | 6.2.1.3 | - | -
fatty-acid--CoA ligase (anteiso-C17:1) | ATP + CoA + Fatty acid (Anteiso-C17:1) ⇌ PPi + H+ + AMP + Anteiso-C17:1 CoA | cytosol | 6.2.1.3 | - | -
fatty-acid--CoA ligase (Iso-C17:1) | ATP + CoA + Fatty acid (Iso-C17:1) ⇌ PPi + H+ + AMP + Iso-C17:1 CoA | cytosol | 6.2.1.3 | - | -
fatty-acid--CoA ligase (Iso-C14:0) | ATP + CoA + fa1 → PPi + AMP + Iso-C14:0 CoA | cytosol | 6.2.1.3 | - | -
fatty-acid--CoA ligase (anteiso-C15:0) | ATP + CoA + fa4 → PPi + AMP + Anteiso-C15:0 CoA | cytosol | 6.2.1.3 | - | -
fatty-acid--CoA ligase (Iso-C15:0) | ATP + CoA + fa3 → PPi + AMP + Iso-C15:0 CoA | cytosol | 6.2.1.3 | - | -
fatty-acid--CoA ligase (Iso-C16:0) | ATP + CoA + fa6 → PPi + AMP + Iso-C16:0 CoA | cytosol | 6.2.1.3 | - | -
fatty-acid--CoA ligase (Iso-C17:0) | ATP + CoA + fa11 → PPi + AMP + Iso-C17:0 CoA | cytosol | 6.2.1.3 | - | -
acyl coa transferase (c18:1(c9)) | ATP + CoA + Oleate → PPi + H+ + AMP + cis-octadec-9-enoyl-coa | cytosol | 6.2.1.3 | - | -
b-ketoacyl synthetase (Iso-C14:0) | 12 H+ + 8 NADPH + 4 Malonyl-acyl-carrierprotein- + Iso-C6:0 ACP → 4 H2O + 8 NADP + 4 CO2 + 4 ACP + Iso-C14:0 ACP | cytosol | 2.3.1.179, 2.3.1.41 | MGYG000317366_28_12685_13908 | -
b-ketoacyl synthetase (Iso-C15:0) | 12 H+ + 8 NADPH + 4 Malonyl-acyl-carrierprotein- + Iso-C7:0 ACP → 4 H2O + 8 NADP + 4 CO2 + 4 ACP + iso-C15:0 ACP | cytosol | 2.3.1.179, 2.3.1.41 | MGYG000317366_28_12685_13908 | -
b-ketoacyl synthetase (C15:0) | 15 H+ + 10 NADPH + 5 Malonyl-acyl-carrierprotein- + Fatty Acid (n-C5:0 ACP) → 5 H2O + 10 NADP + 5 CO2 + 5 ACP + pentadecanoyl-ACP (n-C15:0ACP) | cytosol | 2.3.1.179, 2.3.1.41 | MGYG000317366_28_12685_13908 | -
b-ketoacyl synthetase (Iso-C16:0) | 15 H+ + 10 NADPH + 5 Malonyl-acyl-carrierprotein- + Iso-C6:0 ACP → 5 H2O + 10 NADP + 5 CO2 + 5 ACP + Iso-C16:0 ACP | cytosol | 2.3.1.179, 2.3.1.41 | MGYG000317366_28_12685_13908 | -
b-ketoacyl synthetase (C17:0) | 18 H+ + 12 NADPH + 6 Malonyl-acyl-carrierprotein- + Fatty Acid (n-C5:0 ACP) → 6 H2O + 12 NADP + 6 CO2 + 6 ACP + heptadecanoyl-ACP (n-C17:0ACP) | cytosol | 2.3.1.179, 2.3.1.41 | MGYG000317366_28_12685_13908 | -
MALONYL-ACPDECARBOX-RXN | H+ + Malonyl-acyl-carrierprotein- → CO2 + Acetyl-ACP | cytosol | 2.3.1.179, 2.3.1.41 | MGYG000317366_28_12685_13908 | -
Acyl-[acyl-carrier-protein]:malonyl-[acyl-carrier-protein] C-acyltransferase (decarboxylating) | H+ + Malonyl-acyl-carrierprotein- + Acetyl-ACP → CO2 + Acetoacetyl-ACP + ACP | cytosol | 2.3.1.179, 2.3.1.41 | MGYG000317366_28_10583_11518 or MGYG000317366_28_11744_12394 or MGYG000317366_28_12685_13908 or MGYG000317366_28_9512_10429 | -

Genes: MGYG000317366_28_10583_11518, MGYG000317366_28_11744_12394, MGYG000317366_28_18469_19221, MGYG000317366_28_12685_13908, MGYG000317366_28_9512_10429, MGYG000317366_7_43191_45407

Subsystem: stearate biosynthesis II (bacteria and plants)